Tetracycline biosynthesis in Prochlorococcus marinus (strain MIT 9313)
Subsystem of Path2Models BMID000000140492, a genome-scale metabolic model of Prochlorococcus marinus (strain MIT 9313). It holds 1 reaction and 4 genes.
The model assigns no subsystems; reactions are grouped by the KEGG pathway of their KEGG reaction, so a group may be only a fragment of its pathway. Arrows are two-way because the pipeline did not curate directions.

- H(+) + malonyl-CoA(5-) + ADP + phosphate <-> acetyl-CoA(4-) + ATP + bicarbonate in the intracellular. Acetyl-CoA:carbon-dioxide ligase (ADP-forming) (EC 6.4.1.2), encoded by PMT0032 or PMT0534 or PMT1229 or PMT1588.